AGORA 1.03 Gemella haemolysans ATCC 10379, a genome-scale metabolic model of Gemella haemolysans ATCC 10379: subsystems with one or two reactions

- 4-hydroxybenzoate + H+ <=> CO2 + Phenol in the cytosol. 4 hydroxybenzoate carboxy lyase phenol forming, encoded by g.2189.peg.1074.
Subsystem: Aminobenzoate degradation

- 4-Aminobutanal + H2O + NAD+ => 4-Aminobutanoate + 2 H+ + NADH in the cytosol. Aminobutyraldehyde Dehydrogenase (EC 1.2.1.-, 1.2.1.19, 1.2.1.3), encoded by g.2189.peg.362 or g.2189.peg.505.
- beta-Aminopropion aldehyde + H2O + NAD+ => beta-alanine + 2 H+ + NADH in the cytosol. Beta-Aminopropion Aldehyde:NAD+ Oxidoreductase, encoded by g.2189.peg.505.
Subsystem: beta-Alanine metabolism

- 2-Carboxy-2,5-dihydro-5-oxofuran-2-acetate + H+ => 5-Oxo-4,5-dihydrofuran-2-acetate + CO2 in the cytosol. 4-carboxymuconolactone decarboxylase (EC 4.1.1.44), encoded by g.2189.peg.737.
Subsystem: Benzoate degradation

- N-Formimidoyl-L-glutamate + H2O + H+ => Formamide + L-glutamate(1-) in the cytosol. formimidoylglutamase (EC 3.5.3.8), encoded by g.2189.peg.4.
- H+ + L-histidine => CO2 + histamium in the cytosol. Histidine Decarboxylase (EC 4.1.1.22, 4.1.1.28), encoded by g.2189.peg.254.
Subsystem: Histidine metabolism

- L-Glutamate 5-semialdehyde => 1-Pyrroline-5-carboxylate + H2O + H+ in the cytosol. L-Glutamate 5-Semialdehyde Dehydratase (Spontaneous), encoded by unknown gene.
- H+ + Ornithine => CO2 + Putrescine in the cytosol. Ornithine Decarboxylase (EC 4.1.1.17), encoded by g.2189.peg.409.
Subsystem: Urea cycle

- D-Galactarate => 5-Dehydro-4-deoxy-D-glucarate + H2O in the cytosol. galactarate dehydratase (EC 4.2.1.42), encoded by g.2189.peg.1481.
Subsystem: Ascorbate and aldarate metabolism

- ATP + L-glutamate(1-) + tRNA (Glu) => AMP + L-Glutamyl-tRNA(Glu) + Diphosphate in the cytosol. Glutamyl-tRNA synthetase (EC 6.1.1, 6.1.1.17, 6.1.1.24), encoded by g.2189.peg.497.
Subsystem: tRNA Charging

- CTP + 3-Deoxy-D-manno-2-octulosonate => CMP-3-deoxy-D-manno-octulosonate + Diphosphate in the cytosol. 3-deoxy-manno-octulosonate cytidylyltransferase (EC 2.7.7.38), encoded by g.2189.peg.387.
Subsystem: Lipopolysaccharide biosynthesis

- L-Arogenate + Oxaloacetate <=> L-aspartate(1-) + Prephenate in the cytosol. L-arogenate:2-oxoglutarate aminotransferase, encoded by 546270.5.peg.1607.
- H+ + L-phenylalanine => CO2 + 2-phenylethanaminium in the cytosol. L-Phenylalanine Carboxy-Lyase (EC 4.1.1.28, 4.1.1.53), encoded by g.2189.peg.254.
Subsystem: Phenylalanine metabolism

- ITP(3-) + Oxaloacetate => CO2 + IDP(3-) + Phosphoenolpyruvate in the cytosol. ITP oxaloacetate carboxy lyase adding ITP phosphoenolpyruvate forming, irreversible, encoded by g.2189.peg.373.
- CO2 + Reduced ferredoxin + Succinyl-CoA <=> 2-Oxoglutarate + CoA + Oxidized ferredoxin + H+ in the cytosol. 2-oxoglutarate synthase (rev), encoded by 546270.5.peg.405 or 546270.5.peg.406.
Subsystem: Citric acid cycle

- H+ + Oxaloacetate => CO2 + pyruvate in the cytosol. Oxaloacetate Decarboxylase (EC 1.1.1.38, 1.1.1.40, 4.1.1.3), encoded by g.2189.peg.714.
- ATP + D-glycerate => 3-Phospho-D-glycerate + ADP + H+ in the cytosol. ATP:(R)-Glycerate 3-Phosphotransferase Ec:2.7.1.31, encoded by g.2189.peg.162.
Subsystem: Unassigned

- H2O + Diphosphate => H+ + 2 phosphate in the cytosol. Inorganic Diphosphatase (EC 3.6.1.1), encoded by g.2189.peg.977.
Subsystem: Oxidative phosphorylation

- ATP + Lipoate <=> lipoyl-AMP(1-) + Diphosphate in the cytosol. RE1944 (EC 2.7.7.63, 6.3.1.20), encoded by g.2189.peg.1392 or g.2189.peg.1532 or g.2189.peg.1037.
Subsystem: Lipoate metabolism

- ATP + H2O + Selenide => AMP + phosphate + Selenophosphate in the cytosol. Selenophosphate Synthase (EC 2.7.9.3), encoded by g.2189.peg.443.
Subsystem: Selenoamino acid metabolism

- 2 H+ + 2 superoxide => Hydrogen peroxide + O2 in the cytosol. Superoxide Dismutase (EC 1.15.1.1), encoded by g.2189.peg.1166.
- Hydrogen peroxide + Reduced thioredoxin => 2 H2O + Oxidized thioredoxin in the cytosol. hydrogen peroxide reductase (thioredoxin) (EC 1.11.1.15, 1.11.1.16), encoded by g.2189.peg.1367 or g.2189.peg.927 or g.2189.peg.1112.
Subsystem: ROS detoxification

- dTDP-glucose(2-) => dTDP-4-dehydro-6-deoxy-alpha-D-glucose(2-) + H2O in the cytosol. DTDPglucose 4, 6-Dehydratase (EC 4.2.1.46), encoded by g.2189.peg.1481.
Subsystem: Nucleotide sugar metabolism

- H2O + Peptide-L-methionine + Oxidized thioredoxin <=> Peptide-L-methionine (R)-S-oxide + Reduced thioredoxin in the cytosol. Peptide-methionine thioredoxin-disulfide S-oxidoreductase, encoded by g.2189.peg.883 or g.2189.peg.1619.
Subsystem: Others

- H+ + NADPH + Oxidized thioredoxin <=> NADP+ + Reduced thioredoxin in the cytosol. Thioredoxin reductase (EC 1.8.1.9), encoded by g.2189.peg.1131 or g.2189.peg.1649 or g.2189.peg.464 or g.2189.peg.1065.
- 2 Reduced glutathione + thiosulfate(2-) <=> Oxidized glutathione + Hydrogen sulfide + Sulfite in the cytosol. Thiosulfate thiol sulfurtransferase, encoded by g.2189.peg.779 or g.2189.peg.36 or g.2189.peg.331.
Subsystem: Sulfur metabolism